M_barkeri_iMG746 (ankueken/SCC): Transport (part 1 of 2)
Organism: an organism or community that the file does not name
278 reactions and 126 genes.

1. 4 Aminobenzoate mitochondrial transport via symport_k1
   4-Aminobenzoate [extracellular space] + H [extracellular space] + Enzyme_GPR_99 → Enzyme_GPR_99_complex
   Genes: Empty_grRule_2

2. 4 Aminobenzoate mitochondrial transport via symport_k1
   Enzyme_GPR_99_complex → 4-Aminobenzoate [extracellular space] + H [extracellular space] + Enzyme_GPR_99
   Genes: Empty_grRule_2

3. 4 Aminobenzoate mitochondrial transport via symport_k2
   4-Aminobenzoate [cytosol] + H [cytosol] + Enzyme_GPR_99 → Enzyme_GPR_99_complex
   Genes: Empty_grRule_2

4. 4 Aminobenzoate mitochondrial transport via symport_k2
   Enzyme_GPR_99_complex → 4-Aminobenzoate [cytosol] + H [cytosol] + Enzyme_GPR_99
   Genes: Empty_grRule_2

5. R acetoin transport via proton symport_k1
   R-Acetoin [extracellular space] + H [extracellular space] + Enzyme_GPR_143 → Enzyme_GPR_143_complex
   Genes: Empty_grRule_6

6. R acetoin transport via proton symport_k1
   Enzyme_GPR_143_complex → R-Acetoin [extracellular space] + H [extracellular space] + Enzyme_GPR_143
   Genes: Empty_grRule_6

7. R acetoin transport via proton symport_k2
   R-Acetoin [cytosol] + H [cytosol] + Enzyme_GPR_143 → Enzyme_GPR_143_complex
   Genes: Empty_grRule_6

8. R acetoin transport via proton symport_k2
   Enzyme_GPR_143_complex → R-Acetoin [cytosol] + H [cytosol] + Enzyme_GPR_143
   Genes: Empty_grRule_6

9. acetolactate reversible transport via proton symport_k1
   S-2-Acetolactate [extracellular space] + H [extracellular space] + Enzyme_GPR_176 → Enzyme_GPR_176_complex
   Genes: Empty_grRule_9

10. acetolactate reversible transport via proton symport_k1
   Enzyme_GPR_176_complex → S-2-Acetolactate [extracellular space] + H [extracellular space] + Enzyme_GPR_176
   Genes: Empty_grRule_9

11. acetolactate reversible transport via proton symport_k2
   S-2-Acetolactate [cytosol] + H [cytosol] + Enzyme_GPR_176 → Enzyme_GPR_176_complex
   Genes: Empty_grRule_9

12. acetolactate reversible transport via proton symport_k2
   Enzyme_GPR_176_complex → S-2-Acetolactate [cytosol] + H [cytosol] + Enzyme_GPR_176
   Genes: Empty_grRule_9

13. Alanine Sodium symporter_k1
   L-Alanine [extracellular space] + Sodium [extracellular space] + Enzyme_GPR_417 → Enzyme_GPR_417_complex
   Genes: Mbar_A2656

14. Alanine Sodium symporter_k1
   Enzyme_GPR_417_complex → L-Alanine [extracellular space] + Sodium [extracellular space] + Enzyme_GPR_417
   Genes: Mbar_A2656

15. Alanine Sodium symporter_k2
   L-Alanine [cytosol] + Sodium [cytosol] + Enzyme_GPR_417 → Enzyme_GPR_417_complex
   Genes: Mbar_A2656

16. Alanine Sodium symporter_k2
   Enzyme_GPR_417_complex → L-Alanine [cytosol] + Sodium [cytosol] + Enzyme_GPR_417
   Genes: Mbar_A2656

17. glycine reversible transport via sodium symport_k1
   Glycine [extracellular space] + Sodium [extracellular space] + Enzyme_GPR_417 → Enzyme_GPR_417_complex
   Genes: Mbar_A2656

18. glycine reversible transport via sodium symport_k1
   Enzyme_GPR_417_complex → Glycine [extracellular space] + Sodium [extracellular space] + Enzyme_GPR_417
   Genes: Mbar_A2656

19. glycine reversible transport via sodium symport_k2
   Glycine [cytosol] + Sodium [cytosol] + Enzyme_GPR_417 → Enzyme_GPR_417_complex
   Genes: Mbar_A2656

20. glycine reversible transport via sodium symport_k2
   Enzyme_GPR_417_complex → Glycine [cytosol] + Sodium [cytosol] + Enzyme_GPR_417
   Genes: Mbar_A2656

21. H exporting ATPase_k1, EC 3.6.3.6
   ATP [cytosol] + H2O [cytosol] + H [cytosol] + Enzyme_GPR_421 → Enzyme_GPR_421_complex
   Genes: Mbar_A2777 or Mbar_A2778

22. H exporting ATPase_k1, EC 3.6.3.6
   Enzyme_GPR_421_complex → ATP [cytosol] + H2O [cytosol] + H [cytosol] + Enzyme_GPR_421
   Genes: Mbar_A2777 or Mbar_A2778

23. H exporting ATPase_k2, EC 3.6.3.6
   Enzyme_GPR_421_complex → ADP [cytosol] + 2 H [extracellular space] + Phosphate [cytosol] + Enzyme_GPR_421
   Genes: Mbar_A2777 or Mbar_A2778

24. calcium transport via ABC system_k1, EC 3.6.3, 3.6.3.8
   ATP [cytosol] + Calcium [extracellular space] + H2O [cytosol] + Enzyme_GPR_228 → Enzyme_GPR_228_complex
   Genes: Mbar_A0500 or Mbar_A0406

25. calcium transport via ABC system_k1, EC 3.6.3, 3.6.3.8
   Enzyme_GPR_228_complex → ATP [cytosol] + Calcium [extracellular space] + H2O [cytosol] + Enzyme_GPR_228
   Genes: Mbar_A0500 or Mbar_A0406

26. calcium sodium antiporter_k2
   Calcium [extracellular space] + Sodium [cytosol] + Enzyme_GPR_387 → Enzyme_GPR_387_complex
   Genes: Mbar_A2093 or Mbar_A2253

27. calcium sodium antiporter_k1
   Enzyme_GPR_387_complex → Calcium [cytosol] + Sodium [extracellular space] + Enzyme_GPR_387
   Genes: Mbar_A2093 or Mbar_A2253

28. calcium sodium antiporter_k1
   Calcium [cytosol] + Sodium [extracellular space] + Enzyme_GPR_387 → Enzyme_GPR_387_complex
   Genes: Mbar_A2093 or Mbar_A2253

29. calcium sodium antiporter_k2
   Enzyme_GPR_387_complex → Calcium [extracellular space] + Sodium [cytosol] + Enzyme_GPR_387
   Genes: Mbar_A2093 or Mbar_A2253

30. calcium transport via ABC system_k2, EC 3.6.3, 3.6.3.8
   Enzyme_GPR_228_complex → ADP [cytosol] + Calcium [cytosol] + H [cytosol] + Phosphate [cytosol] + Enzyme_GPR_228
   Genes: Mbar_A0500 or Mbar_A0406

31. Cobinamide transport via ABC system_k1, EC 3.6.3.33
   ATP [cytosol] + Cobinamide [extracellular space] + H2O [cytosol] + Enzyme_GPR_399 → Enzyme_GPR_399_complex
   Genes: Mbar_A2260 and Mbar_A2261 and Mbar_A2262

32. Cobinamide transport via ABC system_k1, EC 3.6.3.33
   Enzyme_GPR_399_complex → ATP [cytosol] + Cobinamide [extracellular space] + H2O [cytosol] + Enzyme_GPR_399
   Genes: Mbar_A2260 and Mbar_A2261 and Mbar_A2262

33. Cob 1 alamin HBI transport via ABC system_k1
   ATP [cytosol] + Cob-I-alamin-HBI [extracellular space] + H2O [cytosol] + Enzyme_GPR_399 → Enzyme_GPR_399_complex
   Genes: Mbar_A2260 and Mbar_A2261 and Mbar_A2262

34. Cobinamide transport via ABC system_k2, EC 3.6.3.33
   Enzyme_GPR_399_complex → ADP [cytosol] + Cobinamide [cytosol] + H [cytosol] + Phosphate [cytosol] + Enzyme_GPR_399
   Genes: Mbar_A2260 and Mbar_A2261 and Mbar_A2262

35. Cob 1 alamin transport via ABC system_k1, EC 3.6.3.33
   ATP [cytosol] + Cob-I-alamin [extracellular space] + H2O [cytosol] + Enzyme_GPR_399 → Enzyme_GPR_399_complex
   Genes: Mbar_A2260 and Mbar_A2261 and Mbar_A2262

36. Cob 1 alamin HBI transport via ABC system_k1
   Enzyme_GPR_399_complex → ATP [cytosol] + Cob-I-alamin-HBI [extracellular space] + H2O [cytosol] + Enzyme_GPR_399
   Genes: Mbar_A2260 and Mbar_A2261 and Mbar_A2262

37. Cob 1 alamin HBI transport via ABC system_k2
   Enzyme_GPR_399_complex → ADP [cytosol] + Cob-I-alamin-HBI [cytosol] + H [cytosol] + Phosphate [cytosol] + Enzyme_GPR_399
   Genes: Mbar_A2260 and Mbar_A2261 and Mbar_A2262

38. Cob 1 alamin transport via ABC system_k1, EC 3.6.3.33
   Enzyme_GPR_399_complex → ATP [cytosol] + Cob-I-alamin [extracellular space] + H2O [cytosol] + Enzyme_GPR_399
   Genes: Mbar_A2260 and Mbar_A2261 and Mbar_A2262

39. Cob 1 alamin transport via ABC system_k2, EC 3.6.3.33
   Enzyme_GPR_399_complex → ADP [cytosol] + Cob-I-alamin [cytosol] + H [cytosol] + Phosphate [cytosol] + Enzyme_GPR_399
   Genes: Mbar_A2260 and Mbar_A2261 and Mbar_A2262

40. cadmium transport out via ABC system_k1, EC 3.6.3.3, 3.6.3.46
   ATP [cytosol] + Cadmium [cytosol] + H2O [cytosol] + Enzyme_GPR_214 → Enzyme_GPR_214_complex
   Genes: Mbar_A0343 or Mbar_A3337 or Mbar_A3446

41. cadmium transport out via ABC system_k1, EC 3.6.3.3, 3.6.3.46
   Enzyme_GPR_214_complex → ATP [cytosol] + Cadmium [cytosol] + H2O [cytosol] + Enzyme_GPR_214
   Genes: Mbar_A0343 or Mbar_A3337 or Mbar_A3446

42. cadmium transport in via ABC system_k1, EC 3.6.3.46
   ATP [cytosol] + Cadmium [extracellular space] + H2O [cytosol] + Enzyme_GPR_214 → Enzyme_GPR_214_complex
   Genes: Mbar_A0343 or Mbar_A3337 or Mbar_A3446

43. cadmium transport out via ABC system_k2, EC 3.6.3.3, 3.6.3.46
   Enzyme_GPR_214_complex → ADP [cytosol] + Cadmium [extracellular space] + H [cytosol] + Phosphate [cytosol] + Enzyme_GPR_214
   Genes: Mbar_A0343 or Mbar_A3337 or Mbar_A3446

44. Zinc ABC transporter 2_k1
   ATP [cytosol] + H2O [cytosol] + Zinc [cytosol] + Enzyme_GPR_214 → Enzyme_GPR_214_complex
   Genes: Mbar_A0343 or Mbar_A3337 or Mbar_A3446

45. cadmium transport in via ABC system_k1, EC 3.6.3.46
   Enzyme_GPR_214_complex → ATP [cytosol] + Cadmium [extracellular space] + H2O [cytosol] + Enzyme_GPR_214
   Genes: Mbar_A0343 or Mbar_A3337 or Mbar_A3446

46. Cadmium Hydrogen-Potassium antiporter_k2
   Cadmium [extracellular space] + H [cytosol] + potassium [cytosol] + Enzyme_GPR_448 → Enzyme_GPR_448_complex
   Genes: Mbar_A3267

47. Zinc Hydrogen-Potassium antiporter_k1
   Enzyme_GPR_448_complex → H [extracellular space] + potassium [extracellular space] + Zinc [cytosol] + Enzyme_GPR_448
   Genes: Mbar_A3267

48. Zinc Hydrogen-Potassium antiporter_k1
   H [extracellular space] + potassium [extracellular space] + Zinc [cytosol] + Enzyme_GPR_448 → Enzyme_GPR_448_complex
   Genes: Mbar_A3267

49. Zinc Hydrogen-Potassium antiporter_k2
   Enzyme_GPR_448_complex → H [cytosol] + potassium [cytosol] + Zinc [extracellular space] + Enzyme_GPR_448
   Genes: Mbar_A3267

50. Zinc Hydrogen-Potassium antiporter_k2
   H [cytosol] + potassium [cytosol] + Zinc [extracellular space] + Enzyme_GPR_448 → Enzyme_GPR_448_complex
   Genes: Mbar_A3267

51. Cadmium Hydrogen-Potassium antiporter_k1
   Enzyme_GPR_448_complex → Cadmium [cytosol] + H [extracellular space] + potassium [extracellular space] + Enzyme_GPR_448
   Genes: Mbar_A3267

52. Cadmium Hydrogen-Potassium antiporter_k1
   Cadmium [cytosol] + H [extracellular space] + potassium [extracellular space] + Enzyme_GPR_448 → Enzyme_GPR_448_complex
   Genes: Mbar_A3267

53. Cadmium Hydrogen-Potassium antiporter_k2
   Enzyme_GPR_448_complex → Cadmium [extracellular space] + H [cytosol] + potassium [cytosol] + Enzyme_GPR_448
   Genes: Mbar_A3267

54. potassium reversible transport via proton symport_k2
   H [cytosol] + potassium [cytosol] + Enzyme_GPR_21 → Enzyme_GPR_21_complex
   Genes: (Mbar_A3423 and Mbar_A3429) or (Mbar_A0669 or Mbar_A1651) or (Mbar_A3424 or Mbar_A3430) or Mbar_A3491

55. potassium reversible transport via proton symport_k1
   Enzyme_GPR_21_complex → H [extracellular space] + potassium [extracellular space] + Enzyme_GPR_21
   Genes: (Mbar_A3423 and Mbar_A3429) or (Mbar_A0669 or Mbar_A1651) or (Mbar_A3424 or Mbar_A3430) or Mbar_A3491

56. potassium reversible transport via proton symport_k1
   H [extracellular space] + potassium [extracellular space] + Enzyme_GPR_21 → Enzyme_GPR_21_complex
   Genes: (Mbar_A3423 and Mbar_A3429) or (Mbar_A0669 or Mbar_A1651) or (Mbar_A3424 or Mbar_A3430) or Mbar_A3491

57. potassium reversible transport via proton symport_k2
   Enzyme_GPR_21_complex → H [cytosol] + potassium [cytosol] + Enzyme_GPR_21
   Genes: (Mbar_A3423 and Mbar_A3429) or (Mbar_A0669 or Mbar_A1651) or (Mbar_A3424 or Mbar_A3430) or Mbar_A3491

58. HK gastricnon gastric P ATPase and ABC ATPase_k1, EC 3.6.3.10, 3.6.3.12
   ATP [cytosol] + H2O [cytosol] + potassium [extracellular space] + Enzyme_GPR_251 → Enzyme_GPR_251_complex
   Genes: Mbar_A0708

59. Copper transport via ABC system_k1, EC 3.6.3.4
   Enzyme_GPR_251_complex → ATP [cytosol] + Cu2 [extracellular space] + H2O [cytosol] + Enzyme_GPR_251
   Genes: Mbar_A0708

60. Copper transport via ABC system_k1, EC 3.6.3.4
   ATP [cytosol] + Cu2 [extracellular space] + H2O [cytosol] + Enzyme_GPR_251 → Enzyme_GPR_251_complex
   Genes: Mbar_A0708

61. Copper transport via ABC system_k2, EC 3.6.3.4
   Enzyme_GPR_251_complex → ADP [cytosol] + Cu2 [cytosol] + H [cytosol] + Phosphate [cytosol] + Enzyme_GPR_251
   Genes: Mbar_A0708

62. Copper export via ATPase_k1, EC 3.6.3, 3.6.3.4
   ATP [cytosol] + Cu2 [cytosol] + H2O [cytosol] + Enzyme_GPR_263 → Enzyme_GPR_263_complex
   Genes: Mbar_A0818 or Mbar_A1889)

63. Copper export via ATPase_k1, EC 3.6.3, 3.6.3.4
   Enzyme_GPR_263_complex → ATP [cytosol] + Cu2 [cytosol] + H2O [cytosol] + Enzyme_GPR_263
   Genes: Mbar_A0818 or Mbar_A1889)

64. Copper export via ATPase_k2, EC 3.6.3, 3.6.3.4
   Enzyme_GPR_263_complex → ADP [cytosol] + Cu2 [extracellular space] + H [cytosol] + Phosphate [cytosol] + Enzyme_GPR_263
   Genes: Mbar_A0818 or Mbar_A1889)

65. HK gastricnon gastric P ATPase and ABC ATPase_k1, EC 3.6.3.10, 3.6.3.12
   Enzyme_GPR_251_complex → ATP [cytosol] + H2O [cytosol] + potassium [extracellular space] + Enzyme_GPR_251
   Genes: Mbar_A0708

66. NaK exchanging ATPase  1_k1, EC 3.6.3.9
   ATP [cytosol] + H2O [cytosol] + potassium [extracellular space] + Sodium [cytosol] + Enzyme_GPR_296 → Enzyme_GPR_296_complex
   Genes: Mbar_A1053

67. NaK exchanging ATPase  1_k1, EC 3.6.3.9
   Enzyme_GPR_296_complex → ATP [cytosol] + H2O [cytosol] + potassium [extracellular space] + Sodium [cytosol] + Enzyme_GPR_296
   Genes: Mbar_A1053

68. NaK exchanging ATPase  1_k2, EC 3.6.3.9
   Enzyme_GPR_296_complex → ADP [cytosol] + H [cytosol] + potassium [cytosol] + Sodium [extracellular space] + Phosphate [cytosol] + Enzyme_GPR_296
   Genes: Mbar_A1053

69. HK gastricnon gastric P ATPase and ABC ATPase_k2, EC 3.6.3.10, 3.6.3.12
   Enzyme_GPR_251_complex → ADP [cytosol] + H [extracellular space] + potassium [cytosol] + Phosphate [cytosol] + Enzyme_GPR_251
   Genes: Mbar_A0708

70. zinc transport via ABC system_k1, EC 3.6.3.5
   ATP [cytosol] + H2O [cytosol] + Zinc [extracellular space] + Enzyme_GPR_291 → Enzyme_GPR_291_complex
   Genes: Mbar_A0993 and Mbar_A0996 and Mbar_A0995

71. zinc transport via ABC system_k1, EC 3.6.3.5
   Enzyme_GPR_291_complex → ATP [cytosol] + H2O [cytosol] + Zinc [extracellular space] + Enzyme_GPR_291
   Genes: Mbar_A0993 and Mbar_A0996 and Mbar_A0995

72. zinc transport via ABC system_k2, EC 3.6.3.5
   Enzyme_GPR_291_complex → ADP [cytosol] + H [cytosol] + Phosphate [cytosol] + Zinc [cytosol] + Enzyme_GPR_291
   Genes: Mbar_A0993 and Mbar_A0996 and Mbar_A0995

73. cadmium transport in via ABC system_k2, EC 3.6.3.46
   Enzyme_GPR_214_complex → ADP [cytosol] + Cadmium [cytosol] + H [cytosol] + Phosphate [cytosol] + Enzyme_GPR_214
   Genes: Mbar_A0343 or Mbar_A3337 or Mbar_A3446

74. Zinc ABC transporter 2_k1
   Enzyme_GPR_214_complex → ATP [cytosol] + H2O [cytosol] + Zinc [cytosol] + Enzyme_GPR_214
   Genes: Mbar_A0343 or Mbar_A3337 or Mbar_A3446

75. Zinc ABC transporter 2_k2
   Enzyme_GPR_214_complex → ADP [cytosol] + H [cytosol] + Phosphate [cytosol] + Zinc [extracellular space] + Enzyme_GPR_214
   Genes: Mbar_A0343 or Mbar_A3337 or Mbar_A3446

76. Methanethiol Transport_k1
   Methanethiol [extracellular space] + Enzyme_GPR_67 → Enzyme_GPR_67_complex
   Genes: Empty_grRule_14

77. Methanethiol Transport_k1
   Enzyme_GPR_67_complex → Methanethiol [extracellular space] + Enzyme_GPR_67
   Genes: Empty_grRule_14

78. Methanethiol Transport_k2
   Methanethiol [cytosol] + Enzyme_GPR_67 → Enzyme_GPR_67_complex
   Genes: Empty_grRule_14

79. Methanethiol Transport_k2
   Enzyme_GPR_67_complex → Methanethiol [cytosol] + Enzyme_GPR_67
   Genes: Empty_grRule_14

80. Methane Transport_k1
   methane [extracellular space] + Enzyme_GPR_78 → Enzyme_GPR_78_complex
   Genes: Empty_grRule_15

81. Methane Transport_k1
   Enzyme_GPR_78_complex → methane [extracellular space] + Enzyme_GPR_78
   Genes: Empty_grRule_15

82. Methane Transport_k2
   methane [cytosol] + Enzyme_GPR_78 → Enzyme_GPR_78_complex
   Genes: Empty_grRule_15

83. Methane Transport_k2
   Enzyme_GPR_78_complex → methane [cytosol] + Enzyme_GPR_78
   Genes: Empty_grRule_15

84. CO2 transporter via diffusion_k1
   CO2 [extracellular space] + Enzyme_GPR_89 → Enzyme_GPR_89_complex
   Genes: Empty_grRule_16

85. CO2 transporter via diffusion_k1
   Enzyme_GPR_89_complex → CO2 [extracellular space] + Enzyme_GPR_89
   Genes: Empty_grRule_16

86. CO2 transporter via diffusion_k2
   CO2 [cytosol] + Enzyme_GPR_89 → Enzyme_GPR_89_complex
   Genes: Empty_grRule_16

87. CO2 transporter via diffusion_k2
   Enzyme_GPR_89_complex → CO2 [cytosol] + Enzyme_GPR_89
   Genes: Empty_grRule_16

88. cobalt transport inout via permease no H_k1
   Co2 [cytosol] + Enzyme_GPR_428 → Enzyme_GPR_428_complex
   Genes: Mbar_A2983 or Mbar_A2809 or Mbar_A2810

89. cobalt transport inout via permease no H_k1
   Enzyme_GPR_428_complex → Co2 [cytosol] + Enzyme_GPR_428
   Genes: Mbar_A2983 or Mbar_A2809 or Mbar_A2810

90. cobalt transport inout via permease no H_k2
   Co2 [extracellular space] + Enzyme_GPR_428 → Enzyme_GPR_428_complex
   Genes: Mbar_A2983 or Mbar_A2809 or Mbar_A2810

91. cobalt transport inout via permease no H_k2
   Enzyme_GPR_428_complex → Co2 [extracellular space] + Enzyme_GPR_428
   Genes: Mbar_A2983 or Mbar_A2809 or Mbar_A2810

92. magnesium transport inout via permease no H_k1
   magnesium [cytosol] + Enzyme_GPR_428 → Enzyme_GPR_428_complex
   Genes: Mbar_A2983 or Mbar_A2809 or Mbar_A2810

93. magnesium transport inout via permease no H_k1
   Enzyme_GPR_428_complex → magnesium [cytosol] + Enzyme_GPR_428
   Genes: Mbar_A2983 or Mbar_A2809 or Mbar_A2810

94. magnesium transport inout via permease no H_k2
   magnesium [extracellular space] + Enzyme_GPR_428 → Enzyme_GPR_428_complex
   Genes: Mbar_A2983 or Mbar_A2809 or Mbar_A2810

95. magnesium transport inout via permease no H_k2
   Enzyme_GPR_428_complex → magnesium [extracellular space] + Enzyme_GPR_428
   Genes: Mbar_A2983 or Mbar_A2809 or Mbar_A2810

96. magnesium transport via ABC system_k1, EC 3.6.3.2
   ATP [cytosol] + H2O [cytosol] + magnesium [extracellular space] + Enzyme_GPR_389 → Enzyme_GPR_389_complex
   Genes: Mbar_A2103

97. magnesium transport via ABC system_k1, EC 3.6.3.2
   Enzyme_GPR_389_complex → ATP [cytosol] + H2O [cytosol] + magnesium [extracellular space] + Enzyme_GPR_389
   Genes: Mbar_A2103

98. magnesium transport via ABC system_k2, EC 3.6.3.2
   Enzyme_GPR_389_complex → ADP [cytosol] + H [cytosol] + magnesium [cytosol] + Phosphate [cytosol] + Enzyme_GPR_389
   Genes: Mbar_A2103

99. CO transporter via diffusion_k1
   Carbon-monoxide [cytosol] + Enzyme_GPR_97 → Enzyme_GPR_97_complex
   Genes: Empty_grRule_18

100. CO transporter via diffusion_k1
   Enzyme_GPR_97_complex → Carbon-monoxide [cytosol] + Enzyme_GPR_97
   Genes: Empty_grRule_18

101. CO transporter via diffusion_k2
   Carbon-monoxide [extracellular space] + Enzyme_GPR_97 → Enzyme_GPR_97_complex
   Genes: Empty_grRule_18

102. CO transporter via diffusion_k2
   Enzyme_GPR_97_complex → Carbon-monoxide [extracellular space] + Enzyme_GPR_97
   Genes: Empty_grRule_18

103. L cysteine reversible transport via proton symport_k1
   L-Cysteine [extracellular space] + H [extracellular space] + Enzyme_GPR_101 → Enzyme_GPR_101_complex
   Genes: Empty_grRule_21

104. L cysteine reversible transport via proton symport_k1
   Enzyme_GPR_101_complex → L-Cysteine [extracellular space] + H [extracellular space] + Enzyme_GPR_101
   Genes: Empty_grRule_21

105. L cysteine reversible transport via proton symport_k2
   L-Cysteine [cytosol] + H [cytosol] + Enzyme_GPR_101 → Enzyme_GPR_101_complex
   Genes: Empty_grRule_21

106. L cysteine reversible transport via proton symport_k2
   Enzyme_GPR_101_complex → L-Cysteine [cytosol] + H [cytosol] + Enzyme_GPR_101
   Genes: Empty_grRule_21

107. chlorideion transport out via diffusion_k1
   Chloride [extracellular space] + Enzyme_GPR_364 → Enzyme_GPR_364_complex
   Genes: Mbar_A1823 or Mbar_A2221

108. chlorideion transport out via diffusion_k1
   Enzyme_GPR_364_complex → Chloride [extracellular space] + Enzyme_GPR_364
   Genes: Mbar_A1823 or Mbar_A2221

109. chlorideion transport out via diffusion_k2
   Chloride [cytosol] + Enzyme_GPR_364 → Enzyme_GPR_364_complex
   Genes: Mbar_A1823 or Mbar_A2221

110. chlorideion transport out via diffusion_k2
   Enzyme_GPR_364_complex → Chloride [cytosol] + Enzyme_GPR_364
   Genes: Mbar_A1823 or Mbar_A2221

111. Cobalt transport via ABC system_k1
   ATP [cytosol] + Co2 [extracellular space] + H2O [cytosol] + Enzyme_GPR_11 → Enzyme_GPR_11_complex
   Genes: (Mbar_A0584 or Mbar_A0585 or Mbar_A1219 or Mbar_A2149) and (Mbar_A0583 or Mbar_A1216 or Mbar_A1218 or Mbar_A2145 or Mbar_A2148) and (Mbar_A0565 or Mbar_A1217 or Mbar_A2146)

112. Cobalt transport via ABC system_k1
   Enzyme_GPR_11_complex → ATP [cytosol] + Co2 [extracellular space] + H2O [cytosol] + Enzyme_GPR_11
   Genes: (Mbar_A0584 or Mbar_A0585 or Mbar_A1219 or Mbar_A2149) and (Mbar_A0583 or Mbar_A1216 or Mbar_A1218 or Mbar_A2145 or Mbar_A2148) and (Mbar_A0565 or Mbar_A1217 or Mbar_A2146)

113. Cobalt transport via ABC system_k2
   Enzyme_GPR_11_complex → ADP [cytosol] + Co2 [cytosol] + H [cytosol] + Phosphate [cytosol] + Enzyme_GPR_11
   Genes: (Mbar_A0584 or Mbar_A0585 or Mbar_A1219 or Mbar_A2149) and (Mbar_A0583 or Mbar_A1216 or Mbar_A1218 or Mbar_A2145 or Mbar_A2148) and (Mbar_A0565 or Mbar_A1217 or Mbar_A2146)

114. Dimethylamine symport_k1
   dimethylamine [extracellular space] + H [extracellular space] + Enzyme_GPR_264 → Enzyme_GPR_264_complex
   Genes: Mbar_A0847 or Mbar_A0848

115. Dimethylamine symport_k1
   Enzyme_GPR_264_complex → dimethylamine [extracellular space] + H [extracellular space] + Enzyme_GPR_264
   Genes: Mbar_A0847 or Mbar_A0848

116. Dimethylamine symport_k2
   dimethylamine [cytosol] + H [cytosol] + Enzyme_GPR_264 → Enzyme_GPR_264_complex
   Genes: Mbar_A0847 or Mbar_A0848

117. Dimethylamine symport_k2
   Enzyme_GPR_264_complex → dimethylamine [cytosol] + H [cytosol] + Enzyme_GPR_264
   Genes: Mbar_A0847 or Mbar_A0848

118. Monomethylamine symport_k1
   H [extracellular space] + monomethylamine [extracellular space] + Enzyme_GPR_264 → Enzyme_GPR_264_complex
   Genes: Mbar_A0847 or Mbar_A0848

119. Monomethylamine symport_k1
   Enzyme_GPR_264_complex → H [extracellular space] + monomethylamine [extracellular space] + Enzyme_GPR_264
   Genes: Mbar_A0847 or Mbar_A0848

120. Monomethylamine symport_k2
   H [cytosol] + monomethylamine [cytosol] + Enzyme_GPR_264 → Enzyme_GPR_264_complex
   Genes: Mbar_A0847 or Mbar_A0848

121. Monomethylamine symport_k2
   Enzyme_GPR_264_complex → H [cytosol] + monomethylamine [cytosol] + Enzyme_GPR_264
   Genes: Mbar_A0847 or Mbar_A0848

122. folate transport via proton simport_k1
   Folate [extracellular space] + H [extracellular space] + Enzyme_GPR_168 → Enzyme_GPR_168_complex
   Genes: Empty_grRule_82

123. folate transport via proton simport_k1
   Enzyme_GPR_168_complex → Folate [extracellular space] + H [extracellular space] + Enzyme_GPR_168
   Genes: Empty_grRule_82

124. folate transport via proton simport_k2
   Folate [cytosol] + H [cytosol] + Enzyme_GPR_168 → Enzyme_GPR_168_complex
   Genes: Empty_grRule_82

125. folate transport via proton simport_k2
   Enzyme_GPR_168_complex → Folate [cytosol] + H [cytosol] + Enzyme_GPR_168
   Genes: Empty_grRule_82

126. Glycoaldehydye reversible transport_k1
   Glycolaldehyde [extracellular space] + Enzyme_GPR_170 → Enzyme_GPR_170_complex
   Genes: Empty_grRule_84

127. Glycoaldehydye reversible transport_k1
   Enzyme_GPR_170_complex → Glycolaldehyde [extracellular space] + Enzyme_GPR_170
   Genes: Empty_grRule_84

128. Glycoaldehydye reversible transport_k2
   Glycolaldehyde [cytosol] + Enzyme_GPR_170 → Enzyme_GPR_170_complex
   Genes: Empty_grRule_84

129. Glycoaldehydye reversible transport_k2
   Enzyme_GPR_170_complex → Glycolaldehyde [cytosol] + Enzyme_GPR_170
   Genes: Empty_grRule_84

130. L glutamate transport via proton symport reversible_k1
   L-Glutamate [extracellular space] + H [extracellular space] + Enzyme_GPR_172 → Enzyme_GPR_172_complex
   Genes: Empty_grRule_86

131. L glutamate transport via proton symport reversible_k1
   Enzyme_GPR_172_complex → L-Glutamate [extracellular space] + H [extracellular space] + Enzyme_GPR_172
   Genes: Empty_grRule_86

132. L glutamate transport via proton symport reversible_k2
   L-Glutamate [cytosol] + H [cytosol] + Enzyme_GPR_172 → Enzyme_GPR_172_complex
   Genes: Empty_grRule_86

133. L glutamate transport via proton symport reversible_k2
   Enzyme_GPR_172_complex → L-Glutamate [cytosol] + H [cytosol] + Enzyme_GPR_172
   Genes: Empty_grRule_86

134. Glyceraldehyde facilitated diffusion_k1
   D-Glyceraldehyde [extracellular space] + Enzyme_GPR_381 → Enzyme_GPR_381_complex
   Genes: Mbar_A2042